Pyrimidine catabolism in Bacillus cereus TIAC219
Subsystem of AGORA2 Bacillus cereus TIAC219, a genome-scale metabolic model of Bacillus cereus TIAC219, version 2.01. It holds 21 reactions and 31 genes.

1. ATP:2-deoxy-5-hydroxymethylcytidine-5-diphosphate phosphotransferase
   2-Deoxy-5-hydroxymethylcytidine-5-diphosphate + ATP <=> 2-Deoxy-5-hydroxymethylcytidine-5-triphosphate + ADP  (cytosol)
   Genes: WP_000415883.1

2. Cytosine Deaminase, EC 3.5.4.1
   cytosine + H2O + H+ => Ammonium + uracil  (cytosol)
   Genes: IAY_RS26495

3. Pyrimidine-Nucleoside Phosphorylase (Uracil), EC 2.4.2.2, 2.4.2.3
   phosphate + Uridine <=> alpha-D-Ribose 1-phosphate + uracil  (cytosol)
   Genes: WP_001983022.1 or IAY_RS06265 or WP_001243070.1 or IAY_RS13610

4. pyrimidine nucleoside phosphorylase cytosine, EC 2.4.2.2
   cytosine + alpha-D-Ribose 1-phosphate <=> Cytidine + phosphate  (cytosol)
   Genes: IAY_RS06265 or WP_001243070.1 or IAY_RS13610 or WP_001983022.1

5. Cytidine Deaminase, EC 3.5.4.5
   Cytidine + H2O + H+ => Ammonium + Uridine  (cytosol)
   Genes: (IAY_RS13605 or WP_000358533.1 or WP_001086287.1 or IAY_RS07325) or IAY_RS06740

6. dCTP aminohydrolase (dUMP-forming)
   dCTP + 2 H2O => dUMP + Ammonium + Diphosphate  (cytosol)
   Genes: WP_001086287.1 or IAY_RS07325 or IAY_RS13605 or WP_000358533.1

7. 5-Nucleotidase (dUMP), EC 3.1.3.5, 3.1.3.89
   dUMP + H2O => Deoxyuridine + phosphate  (cytosol)
   Genes: IAY_RS01355 or IAY_RS06340

8. NAD dependent dihydoorotic acid dehydrogenase
   (S)-dihydroorotate + NAD+ => H+ + NADH + Orotate  (cytosol)
   Genes: 718222.3.1090_11.peg or 718222.3.1091_10.peg

9. Dihydropyrimidinase (5, 6-Dihydrouracil), EC 3.5.2.2
   5,6-dihydrouracil + H2O => N-carbamoyl-beta-alaninate + H+  (cytosol)
   Genes: IAY_RS29110 or IAY_RS20365 or IAY_RS01645 or IAY_RS14530

10. DUTP Diphosphatase, EC 3.6.1.-, 3.6.1.23, 3.6.1.9
   dUTP + H2O => dUMP + H+ + Diphosphate  (cytosol)
   Genes: WP_001110130.1 or WP_001279950.1 or IAY_RS33295 or IAY_RS22590 or WP_001107049.1 or IAY_RS16040 or IAY_RS23920 or WP_000796263.1

11. 5-Methylcytosine aminohydrolase, EC 3.5.4.1
   5-Methylcytosine + H2O + H+ => Ammonium + Thymine  (cytosol)
   Genes: IAY_RS26495

12. 5, 6-Dihydrothymine:NAD+ Oxidoreductase, EC 1.3.1.1
   H+ + NADH + Thymine => 5,6-dihydrothymine + NAD+  (cytosol)
   Genes: WP_001228125.1 or IAY_RS00420

13. Dihydropyrimidinase (Dihydrothymine), EC 3.5.2.2
   5,6-dihydrothymine + H2O => 3-Ureidoisobutyrate + H+  (cytosol)
   Genes: IAY_RS01645 or IAY_RS14530 or IAY_RS29110 or IAY_RS20365

14. 5-Nucleotidase (UMP), EC 3.1.3.5
   H2O + UMP => phosphate + Uridine  (cytosol)
   Genes: IAY_RS01355 or IAY_RS06340

15. 5-Nucleotidase (CMP), EC 3.1.3.5, 3.1.3.91
   CMP + H2O => Cytidine + phosphate  (cytosol)
   Genes: IAY_RS06340 or IAY_RS01355

16. 5-Nucleotidase (dTMP), EC 3.1.3.35, 3.1.3.5, 3.1.3.89
   dTMP + H2O => phosphate + Thymidine  (cytosol)
   Genes: IAY_RS01355 or IAY_RS06340

17. 5, 6-Dihydrouracil:NAD+ Oxidoreductase, EC 1.3.1.1
   5,6-dihydrouracil + NAD+ => H+ + NADH + uracil  (cytosol)
   Genes: WP_001228125.1 or IAY_RS00420

18. dCMP deaminase irreversible
   dCMP + H2O + H+ => dUMP + Ammonium  (cytosol)
   Genes: IAY_RS07450

19. Deoxycytidine Deaminase, EC 3.5.4.5
   Deoxycytidine + H2O + H+ => Deoxyuridine + Ammonium  (cytosol)
   Genes: (WP_001086287.1 or IAY_RS07325 or WP_000358533.1 or IAY_RS13605) or IAY_RS06740

20. 5-Nucleotidase (dCMP), EC 3.1.3.5, 3.1.3.89
   dCMP + H2O => Deoxycytidine + phosphate  (cytosol)
   Genes: IAY_RS06340 or IAY_RS01355

21. ATP:Deoxycitidine 5-Phosphotransferase, EC 2.7.1.74
   ATP + Deoxycytidine => ADP + dCMP + H+  (cytosol)
   Genes: WP_001053585.1

Genes: WP_000415883.1, IAY_RS26495, IAY_RS13605, WP_000358533.1, WP_001086287.1, IAY_RS07325, IAY_RS06740, IAY_RS07450, 718222.3.1090_11.peg, 718222.3.1091_10.peg, IAY_RS29110, IAY_RS20365, IAY_RS01645, IAY_RS14530, WP_001110130.1, WP_001279950.1, IAY_RS33295, IAY_RS22590, WP_001107049.1, IAY_RS16040, IAY_RS23920, WP_000796263.1, IAY_RS01355, IAY_RS06340, IAY_RS06265, WP_001243070.1, IAY_RS13610, WP_001983022.1, WP_001228125.1, IAY_RS00420, WP_001053585.1